O-Antigen nucleotide sugar biosynthesis - Bacillus subtilis subsp. natto BEST195
KEGG pathway bso00541
Organism: Bacillus subtilis subsp. natto BEST195 (Prokaryotes > Bacteria > Bacilli > Bacillus)
Projected from a reference pathway through KEGG orthologs, so not all of it need apply to this organism.
Class: Metabolism > Glycan biosynthesis and metabolism

[dTDP-L-Rha biosynthesis, Glc-1P => dTDP-L-Rha (module M00793, complete in this genome)]
1. D-Glucose 1-phosphate => dTDP-glucose. dTTP + D-Glucose 1-phosphate <=> Diphosphate + dTDP-glucose (R02328, EC 2.7.7.24). Catalysed by glucose-1-phosphate thymidylyltransferase: spsI (BSNT_10444).
2. dTDP-glucose => dTDP-4-oxo-6-deoxy-D-glucose. dTDP-glucose <=> dTDP-4-oxo-6-deoxy-D-glucose + H2O (R06513, EC 4.2.1.46). Catalysed by dTDP-glucose 4,6-dehydratase: spsJ (BSNT_10443).
3. dTDP-4-oxo-6-deoxy-D-glucose <=> dTDP-4-dehydro-beta-L-rhamnose (R06514, EC 5.1.3.13). Catalysed by dTDP-4-dehydrorhamnose 3,5-epimerase: spsL (BSNT_10441).
4. dTDP-4-dehydro-beta-L-rhamnose => dTDP-L-rhamnose. dTDP-L-rhamnose + NADP+ <=> dTDP-4-dehydro-beta-L-rhamnose + NADPH + H+ (R02777, EC 1.1.1.133). Catalysed by dTDP-4-dehydrorhamnose reductase: spsK (BSNT_10442).

[Further reactions]
  UDP-glucose => UDP-glucuronate. UDP-glucose + H2O + 2 NAD+ <=> UDP-glucuronate + 2 NADH + 2 H+ (R00286, EC 1.1.1.22). Catalysed by UDPglucose 6-dehydrogenase: ytcA (BSNT_09509), tuaD (BSNT_10192), ywqF (BSNT_10270).
  D-Glucose 1-phosphate <=> CDP-glucose. CTP + D-Glucose 1-phosphate <=> Diphosphate + CDP-glucose (R00956, EC 2.7.7.33). Catalysed by glucose-1-phosphate cytidylyltransferase: yfnH (BSNT_07114).
  UDP-N-acetyl-alpha-D-glucosamine <=> UDP-N-acetyl-D-mannosamine (R00420, EC 5.1.3.14). Catalysed by UDP-N-acetylglucosamine 2-epimerase (non-hydrolysing): BSNT_10206.
  D-Glucose 1-phosphate <=> UDP-glucose. UTP + D-Glucose 1-phosphate <=> Diphosphate + UDP-glucose (R00289, EC 2.7.7.9). Catalysed by UTP--glucose-1-phosphate uridylyltransferase: yngB (BSNT_08405), ytdA (BSNT_09508), gtaB (BSNT_10208).
  N-Acetyl-alpha-D-glucosamine 1-phosphate => UDP-N-acetyl-alpha-D-glucosamine. UTP + N-Acetyl-alpha-D-glucosamine 1-phosphate <=> Diphosphate + UDP-N-acetyl-alpha-D-glucosamine (R00416, EC 2.7.7.23). Catalysed by bifunctional UDP-N-acetylglucosamine pyrophosphorylase / glucosamine-1-phosphate N-acetyltransferase: gcaD (BSNT_00087).

[Modules complete in this genome]
  dTDP-L-Rha biosynthesis, Glc-1P => dTDP-L-Rha (M00793)
